blankName (saracardoso/Metabolic_Models): Protein degradation
Organism: Homo sapiens
35 reactions and 21 genes.

1. MAR05258
   albumin + 608 ATP + 1216 H2O => 608 ADP + 63 alanine + 27 arginine + 17 asparagine + 36 aspartate + 35 cysteine + 62 glutamate + 20 glutamine + 13 glycine + 619 H+ + 16 histidine + 9 isoleucine + 64 leucine + 60 lysine + 7 methionine + 35 phenylalanine + 608 Pi + 24 proline + 28 serine + 29 threonine + 2 tryptophan + 19 tyrosine + 43 valine  (cytosol)
   Genes: ALB Closed in the default model.

2. MAR05259
   albumin [lysosome] + 608 ATP [lysosome] + 1216 H2O [lysosome] => 608 ADP [lysosome] + 63 alanine [lysosome] + 27 arginine [lysosome] + 17 asparagine [lysosome] + 36 aspartate [lysosome] + 35 cysteine [lysosome] + 62 glutamate [lysosome] + 20 glutamine [lysosome] + 13 glycine [lysosome] + 619 H+ [cytosol] + 16 histidine [lysosome] + 9 isoleucine [lysosome] + 64 leucine [lysosome] + 60 lysine [lysosome] + 7 methionine [lysosome] + 35 phenylalanine [lysosome] + 608 Pi [lysosome] + 24 proline [lysosome] + 28 serine [lysosome] + 29 threonine [lysosome] + 2 tryptophan [lysosome] + 19 tyrosine [lysosome] + 43 valine [lysosome]
   Genes: CTSA or CTSG or LGMN or CTSZ or CTSH or CTSC or CTSD or NAPSA or CTSL or CTSV or CTSK or CTSS or CTSB or TPP1 or CTSW or CTSF or CTSE or CTSO Closed in the default model.

3. MAR05260
   antichymotrypsin + 422 ATP + 844 H2O => 422 ADP + 34 alanine + 16 arginine + 19 asparagine + 25 aspartate + 3 cysteine + 29 glutamate + 17 glutamine + 16 glycine + 434 H+ + 9 histidine + 20 isoleucine + 59 leucine + 26 lysine + 14 methionine + 25 phenylalanine + 422 Pi + 16 proline + 30 serine + 29 threonine + 3 tryptophan + 9 tyrosine + 24 valine  (cytosol) Closed in the default model.

4. MAR05261
   antichymotrypsin + 422 ATP + 844 H2O => 422 ADP + 34 alanine + 16 arginine + 19 asparagine + 25 aspartate + 3 cysteine + 29 glutamate + 17 glutamine + 16 glycine + 434 H+ + 9 histidine + 20 isoleucine + 59 leucine + 26 lysine + 14 methionine + 25 phenylalanine + 422 Pi + 16 proline + 30 serine + 29 threonine + 3 tryptophan + 9 tyrosine + 24 valine  (lysosome)
   Genes: CTSA or CTSG or LGMN or CTSZ or CTSH or CTSC or CTSD or NAPSA or CTSL or CTSV or CTSK or CTSS or CTSB or TPP1 or CTSW or CTSF or CTSE or CTSO Closed in the default model.

5. MAR05262
   antitrypsin + 417 ATP + 834 H2O => 417 ADP + 26 alanine + 7 arginine + 19 asparagine + 24 aspartate + 3 cysteine + 32 glutamate + 18 glutamine + 24 glycine + 432 H+ + 13 histidine + 20 isoleucine + 51 leucine + 34 lysine + 10 methionine + 27 phenylalanine + 417 Pi + 19 proline + 25 serine + 30 threonine + 3 tryptophan + 6 tyrosine + 27 valine  (cytosol) Closed in the default model.

6. MAR05263
   antitrypsin + 417 ATP + 834 H2O => 417 ADP + 26 alanine + 7 arginine + 19 asparagine + 24 aspartate + 3 cysteine + 32 glutamate + 18 glutamine + 24 glycine + 432 H+ + 13 histidine + 20 isoleucine + 51 leucine + 34 lysine + 10 methionine + 27 phenylalanine + 417 Pi + 19 proline + 25 serine + 30 threonine + 3 tryptophan + 6 tyrosine + 27 valine  (lysosome)
   Genes: CTSA or CTSG or LGMN or CTSZ or CTSH or CTSC or CTSD or NAPSA or CTSL or CTSV or CTSK or CTSS or CTSB or TPP1 or CTSW or CTSF or CTSE or CTSO Closed in the default model.

7. MAR05264
   apoB100 + 4560 ATP + 9120 H2O => 4560 ADP + 275 alanine + 150 arginine + 247 asparagine + 233 aspartate + 25 cysteine + 298 glutamate + 230 glutamine + 207 glycine + 4584 H+ + 115 histidine + 285 isoleucine + 533 leucine + 357 lysine + 79 methionine + 224 phenylalanine + 4560 Pi + 171 proline + 392 serine + 300 threonine + 37 tryptophan + 151 tyrosine + 252 valine  (cytosol) Closed in the default model.

8. MAR05265
   apoB100 + 4560 ATP + 9120 H2O => 4560 ADP + 275 alanine + 150 arginine + 247 asparagine + 233 aspartate + 25 cysteine + 298 glutamate + 230 glutamine + 207 glycine + 4584 H+ + 115 histidine + 285 isoleucine + 533 leucine + 357 lysine + 79 methionine + 224 phenylalanine + 4560 Pi + 171 proline + 392 serine + 300 threonine + 37 tryptophan + 151 tyrosine + 252 valine  (lysosome)
   Genes: CTSA or CTSG or LGMN or CTSZ or CTSH or CTSC or CTSD or NAPSA or CTSL or CTSV or CTSK or CTSS or CTSB or TPP1 or CTSW or CTSF or CTSE or CTSO

9. MAR05266
   apo-[ACP] + 123 ATP + 246 H2O => 123 ADP + 11 alanine + 9 arginine + asparagine + 8 aspartate + 2 cysteine + 5 glutamate + 7 glutamine + 6 glycine + 123 H+ + histidine + 4 isoleucine + 20 leucine + 4 lysine + 5 methionine + 3 phenylalanine + 123 Pi + 9 proline + 8 serine + 6 threonine + 4 tyrosine + 11 valine  (cytosol) Closed in the default model.

10. MAR05267
   86 ATP + 172 H2O + mitoApo-[ACP] => 86 ADP + 3 alanine + arginine + asparagine + 13 aspartate + cysteine + 9 glutamate + 3 glutamine + 3 glycine + 100 H+ + histidine + 8 isoleucine + 10 leucine + 7 lysine + 5 methionine + 3 phenylalanine + 86 Pi + 5 proline + 3 serine + threonine + 4 tyrosine + 6 valine  (mitochondria) Closed in the default model.

11. MAR05268
   apoC1 + 82 ATP + 164 H2O => 82 ADP + 5 alanine + 4 arginine + asparagine + 4 aspartate + 8 glutamate + 3 glutamine + 3 glycine + 81 H+ + 4 isoleucine + 12 leucine + 9 lysine + 2 methionine + 4 phenylalanine + 82 Pi + 4 proline + 9 serine + 3 threonine + tryptophan + 7 valine  (cytosol) Closed in the default model.

12. MAR05269
   apoC2 + 100 ATP + 200 H2O => 100 ADP + 7 alanine + 2 arginine + asparagine + 4 aspartate + 8 glutamate + 8 glutamine + 5 glycine + 104 H+ + isoleucine + 15 leucine + 6 lysine + 3 methionine + 4 phenylalanine + 100 Pi + 5 proline + 9 serine + 10 threonine + tryptophan + 5 tyrosine + 7 valine  (cytosol) Closed in the default model.

13. MAR05270
   apoC3 + 98 ATP + 196 H2O => 98 ADP + 15 alanine + 4 arginine + 7 aspartate + 5 glutamate + 6 glutamine + 3 glycine + 100 H+ + histidine + 11 leucine + 6 lysine + 3 methionine + 4 phenylalanine + 98 Pi + 3 proline + 12 serine + 5 threonine + 3 tryptophan + 2 tyrosine + 9 valine  (cytosol) Closed in the default model.

14. MAR05271
   2673 ATP + fibrinogen + 5346 H2O => 2673 ADP + 134 alanine + 134 arginine + 138 asparagine + 176 aspartate + 48 cysteine + 186 glutamate + 110 glutamine + 262 glycine + 2747 H+ + 62 histidine + 104 isoleucine + 166 leucine + 154 lysine + 48 methionine + 98 phenylalanine + 2673 Pi + 114 proline + 278 serine + 182 threonine + 60 tryptophan + 98 tyrosine + 122 valine  (cytosol) Closed in the default model.

15. MAR05272
   2673 ATP + fibrinogen + 5346 H2O => 2673 ADP + 134 alanine + 134 arginine + 138 asparagine + 176 aspartate + 48 cysteine + 186 glutamate + 110 glutamine + 262 glycine + 2747 H+ + 62 histidine + 104 isoleucine + 166 leucine + 154 lysine + 48 methionine + 98 phenylalanine + 2673 Pi + 114 proline + 278 serine + 182 threonine + 60 tryptophan + 98 tyrosine + 122 valine  (lysosome)
   Genes: CTSA or CTSG or LGMN or CTSZ or CTSH or CTSC or CTSD or NAPSA or CTSL or CTSV or CTSK or CTSS or CTSB or TPP1 or CTSW or CTSF or CTSE or CTSO Closed in the default model.

16. MAR05273
   405 ATP + 810 H2O + haptoglobin => 405 ADP + 30 alanine + 9 arginine + 21 asparagine + 25 aspartate + 12 cysteine + 25 glutamate + 17 glutamine + 31 glycine + 411 H+ + 13 histidine + 18 isoleucine + 31 leucine + 35 lysine + 5 methionine + 8 phenylalanine + 405 Pi + 21 proline + 18 serine + 22 threonine + 8 tryptophan + 21 tyrosine + 36 valine  (cytosol) Closed in the default model.

17. MAR05274
   405 ATP + 810 H2O + haptoglobin => 405 ADP + 30 alanine + 9 arginine + 21 asparagine + 25 aspartate + 12 cysteine + 25 glutamate + 17 glutamine + 31 glycine + 411 H+ + 13 histidine + 18 isoleucine + 31 leucine + 35 lysine + 5 methionine + 8 phenylalanine + 405 Pi + 21 proline + 18 serine + 22 threonine + 8 tryptophan + 21 tyrosine + 36 valine  (lysosome)
   Genes: CTSA or CTSG or LGMN or CTSZ or CTSH or CTSC or CTSD or NAPSA or CTSL or CTSV or CTSK or CTSS or CTSB or TPP1 or CTSW or CTSF or CTSE or CTSO Closed in the default model.

18. MAR05275
   809 ATP + 1618 H2O + plasminogen => 809 ADP + 37 alanine + 42 arginine + 40 asparagine + 36 aspartate + 48 cysteine + 56 glutamate + 31 glutamine + 62 glycine + 810 H+ + 24 histidine + 22 isoleucine + 48 leucine + 49 lysine + 11 methionine + 21 phenylalanine + 809 Pi + 69 proline + 56 serine + 61 threonine + 19 tryptophan + 30 tyrosine + 48 valine  (cytosol) Closed in the default model.

19. MAR05276
   809 ATP + 1618 H2O + plasminogen => 809 ADP + 37 alanine + 42 arginine + 40 asparagine + 36 aspartate + 48 cysteine + 56 glutamate + 31 glutamine + 62 glycine + 810 H+ + 24 histidine + 22 isoleucine + 48 leucine + 49 lysine + 11 methionine + 21 phenylalanine + 809 Pi + 69 proline + 56 serine + 61 threonine + 19 tryptophan + 30 tyrosine + 48 valine  (lysosome)
   Genes: CTSA or CTSG or LGMN or CTSZ or CTSH or CTSC or CTSD or NAPSA or CTSL or CTSV or CTSK or CTSS or CTSB or TPP1 or CTSW or CTSF or CTSE or CTSO Closed in the default model.

20. MAR05277
   621 ATP + 1242 H2O + prothrombin => 621 ADP + 42 alanine + 44 arginine + 25 asparagine + 35 aspartate + 26 cysteine + 51 glutamate + 26 glutamine + 49 glycine + 634 H+ + 13 histidine + 22 isoleucine + 51 leucine + 29 lysine + 9 methionine + 21 phenylalanine + 621 Pi + 33 proline + 38 serine + 36 threonine + 14 tryptophan + 21 tyrosine + 37 valine  (cytosol) Closed in the default model.

21. MAR05278
   621 ATP + 1242 H2O + prothrombin => 621 ADP + 42 alanine + 44 arginine + 25 asparagine + 35 aspartate + 26 cysteine + 51 glutamate + 26 glutamine + 49 glycine + 634 H+ + 13 histidine + 22 isoleucine + 51 leucine + 29 lysine + 9 methionine + 21 phenylalanine + 621 Pi + 33 proline + 38 serine + 36 threonine + 14 tryptophan + 21 tyrosine + 37 valine  (lysosome)
   Genes: CTSA or CTSG or LGMN or CTSZ or CTSH or CTSC or CTSD or NAPSA or CTSL or CTSV or CTSK or CTSS or CTSB or TPP1 or CTSW or CTSF or CTSE or CTSO Closed in the default model.

22. MAR05279
   MAM00186c + 697 ATP + 1394 H2O => 697 ADP + 61 alanine + 27 arginine + 34 asparagine + 45 aspartate + 40 cysteine + 42 glutamate + 17 glutamine + 52 glycine + 699 H+ + 19 histidine + 15 isoleucine + 65 leucine + 58 lysine + 10 methionine + 28 phenylalanine + 697 Pi + 32 proline + 41 serine + 30 threonine + 8 tryptophan + 26 tyrosine + 48 valine  (cytosol) Closed in the default model.

23. MAR05280
   MAM00186l + 697 ATP + 1394 H2O => 697 ADP + 61 alanine + 27 arginine + 34 asparagine + 45 aspartate + 40 cysteine + 42 glutamate + 17 glutamine + 52 glycine + 699 H+ + 19 histidine + 15 isoleucine + 65 leucine + 58 lysine + 10 methionine + 28 phenylalanine + 697 Pi + 32 proline + 41 serine + 30 threonine + 8 tryptophan + 26 tyrosine + 48 valine  (lysosome)
   Genes: CTSA or CTSG or LGMN or CTSZ or CTSH or CTSC or CTSD or NAPSA or CTSL or CTSV or CTSK or CTSS or CTSB or TPP1 or CTSW or CTSF or CTSE or CTSO Closed in the default model.

24. MAR05281
   apoE + 316 ATP + 632 H2O => 316 ADP + 39 alanine + 34 arginine + asparagine + 11 aspartate + 2 cysteine + 40 glutamate + 32 glutamine + 18 glycine + 320 H+ + 2 histidine + 2 isoleucine + 41 leucine + 13 lysine + 8 methionine + 4 phenylalanine + 316 Pi + 8 proline + 14 serine + 12 threonine + 8 tryptophan + 4 tyrosine + 24 valine  (cytosol) Closed in the default model.

25. MAR05282
   apoE + 316 ATP + 632 H2O => 316 ADP + 39 alanine + 34 arginine + asparagine + 11 aspartate + 2 cysteine + 40 glutamate + 32 glutamine + 18 glycine + 320 H+ + 2 histidine + 2 isoleucine + 41 leucine + 13 lysine + 8 methionine + 4 phenylalanine + 316 Pi + 8 proline + 14 serine + 12 threonine + 8 tryptophan + 4 tyrosine + 24 valine  (lysosome)
   Genes: CTSA or CTSG or LGMN or CTSZ or CTSH or CTSC or CTSD or NAPSA or CTSL or CTSV or CTSK or CTSS or CTSB or TPP1 or CTSW or CTSF or CTSE or CTSO

26. MAR05283
   apoA1 + 266 ATP + 532 H2O => 266 ADP + 23 alanine + 17 arginine + 5 asparagine + 16 aspartate + 30 glutamate + 19 glutamine + 11 glycine + 273 H+ + 6 histidine + 41 leucine + 22 lysine + 4 methionine + 8 phenylalanine + 266 Pi + 10 proline + 16 serine + 12 threonine + 5 tryptophan + 7 tyrosine + 15 valine  (cytosol) Closed in the default model.

27. MAR05284
   apoA1 + 266 ATP + 532 H2O => 266 ADP + 23 alanine + 17 arginine + 5 asparagine + 16 aspartate + 30 glutamate + 19 glutamine + 11 glycine + 273 H+ + 6 histidine + 41 leucine + 22 lysine + 4 methionine + 8 phenylalanine + 266 Pi + 10 proline + 16 serine + 12 threonine + 5 tryptophan + 7 tyrosine + 15 valine  (lysosome)
   Genes: CTSA or CTSG or LGMN or CTSZ or CTSH or CTSC or CTSD or NAPSA or CTSL or CTSV or CTSK or CTSS or CTSB or TPP1 or CTSW or CTSF or CTSE or CTSO Closed in the default model.

28. MAR05285
   284 ATP + 568 H2O + STAR => 284 ADP + 21 alanine + 20 arginine + 11 asparagine + 10 aspartate + 5 cysteine + 22 glutamate + 17 glutamine + 21 glycine + 277 H+ + 6 histidine + 10 isoleucine + 31 leucine + 19 lysine + 12 methionine + 6 phenylalanine + 284 Pi + 12 proline + 20 serine + 12 threonine + 5 tryptophan + 4 tyrosine + 21 valine  (lysosome)
   Genes: CTSA or CTSG or LGMN or CTSZ or CTSH or CTSC or CTSD or NAPSA or CTSL or CTSV or CTSK or CTSS or CTSB or TPP1 or CTSW or CTSF or CTSE or CTSO Closed in the default model.

29. MAR05286
   192 ATP + GM2A + 384 H2O => 192 ADP + 10 alanine + 4 arginine + 3 asparagine + 9 aspartate + 8 cysteine + 11 glutamate + 4 glutamine + 13 glycine + 197 H+ + 3 histidine + 12 isoleucine + 28 leucine + 11 lysine + 4 methionine + 5 phenylalanine + 192 Pi + 19 proline + 20 serine + 10 threonine + 3 tryptophan + 4 tyrosine + 12 valine  (lysosome)
   Genes: CTSA or CTSG or LGMN or CTSZ or CTSH or CTSC or CTSD or NAPSA or CTSL or CTSV or CTSK or CTSS or CTSB or TPP1 or CTSW or CTSF or CTSE or CTSO Closed in the default model.

30. MAR05287
   apocytochrome-C + 324 ATP + 648 H2O => 324 ADP + 38 alanine + 23 arginine + 5 asparagine + 14 aspartate + 6 cysteine + 15 glutamate + 7 glutamine + 28 glycine + 316 H+ + 10 histidine + 6 isoleucine + 37 leucine + 14 lysine + 14 methionine + 10 phenylalanine + 324 Pi + 26 proline + 25 serine + 10 threonine + 3 tryptophan + 14 tyrosine + 20 valine  (lysosome)
   Genes: CTSA or CTSG or LGMN or CTSZ or CTSH or CTSC or CTSD or NAPSA or CTSL or CTSV or CTSK or CTSS or CTSB or TPP1 or CTSW or CTSF or CTSE or CTSO Closed in the default model.

31. MAR05288, EC 4.2.1.134
   349 ATP + glycogenin + 698 H2O => 349 ADP + 22 alanine + 12 arginine + 12 asparagine + 26 aspartate + 6 cysteine + 15 glutamate + 14 glutamine + 18 glycine + 360 H+ + 9 histidine + 12 isoleucine + 39 leucine + 18 lysine + 8 methionine + 20 phenylalanine + 349 Pi + 15 proline + 31 serine + 25 threonine + 7 tryptophan + 13 tyrosine + 28 valine  (cytosol)
   Genes: HACD1 or HACD2
   Evidence: PMID 10395894, 10721716, 15489334, 8602861, 8661012

32. MAR05290
   apoB48 + 4562 ATP + 9124 H2O => 4562 ADP + 276 alanine + 150 arginine + 245 asparagine + 234 aspartate + 24 cysteine + 297 glutamate + 231 glutamine + 207 glycine + 4587 H+ + 114 histidine + 287 isoleucine + 536 leucine + 356 lysine + 79 methionine + 224 phenylalanine + 4562 Pi + 171 proline + 393 serine + 299 threonine + 37 tryptophan + 153 tyrosine + 250 valine  (lysosome)
   Genes: CTSA or CTSG or LGMN or CTSZ or CTSH or CTSC or CTSD or NAPSA or CTSL or CTSV or CTSK or CTSS or CTSB or TPP1 or CTSW or CTSF or CTSE or CTSO

33. MAR05291
   474 ATP + 948 H2O + LPL => 474 ADP + 34 alanine + 22 arginine + 20 asparagine + 22 aspartate + 10 cysteine + 31 glutamate + 13 glutamine + 32 glycine + 470 H+ + 16 histidine + 25 isoleucine + 38 leucine + 35 lysine + 7 methionine + 21 phenylalanine + 474 Pi + 20 proline + 43 serine + 25 threonine + 9 tryptophan + 17 tyrosine + 35 valine  (lysosome) Closed in the default model.

34. MAR09817
   104 ATP + 208 H2O + thioredoxin => 104 ADP + 8 alanine + 3 asparagine + 7 aspartate + 5 cysteine + 10 glutamate + 5 glutamine + 5 glycine + 109 H+ + histidine + 4 isoleucine + 6 leucine + 12 lysine + 3 methionine + 9 phenylalanine + 104 Pi + 3 proline + 7 serine + 4 threonine + tryptophan + tyrosine + 11 valine  (cytosol) Closed in the default model.

35. MAR09818
   165 ATP + 330 H2O + mitothioredoxin => 165 ADP + 11 alanine + 9 arginine + 4 asparagine + 12 aspartate + 3 cysteine + 6 glutamate + 10 glutamine + 10 glycine + 163 H+ + 3 histidine + 9 isoleucine + 15 leucine + 11 lysine + 4 methionine + 6 phenylalanine + 165 Pi + 12 proline + 8 serine + 12 threonine + 2 tryptophan + 2 tyrosine + 17 valine  (cytosol) Closed in the default model.

Genes: ALB, CTSA, CTSG, LGMN, CTSZ, CTSH, CTSC, CTSD, NAPSA, CTSL, CTSV, CTSK, CTSS, CTSB, TPP1, CTSW, CTSF, CTSE, CTSO, HACD1, HACD2